# Riboflavin metabolism - Methanosarcina sp. WWM596
KEGG pathway meq00740
Organism: Methanosarcina sp. WWM596 (Prokaryotes > Archaea > Methanobacteriota > Methanosarcina)
The steps and any description are KEGG's general ones. This genome's genes are matched to them by orthology.
Class: Metabolism > Metabolism of cofactors and vitamins

Riboflavin biosynthesis, fungi, GTP => riboflavin/FMN/FAD (module M00911, partly present)
Step 1: GTP => 2,5-Diamino-6-(5-phospho-D-ribosylamino)pyrimidin-4(3H)-one. GTP + 4 H2O <=> Formate + 2,5-Diamino-6-(5-phospho-D-ribosylamino)pyrimidin-4(3H)-one + 2 Orthophosphate (R00425, EC 3.5.4.25). Catalysed by 3,4-dihydroxy 2-butanone 4-phosphate synthase / GTP cyclohydrolase II: MSWHS_2142.
Step 2: 2,5-Diamino-6-(5-phospho-D-ribosylamino)pyrimidin-4(3H)-one => 2,5-Diamino-6-(5-phospho-D-ribitylamino)pyrimidin-4(3H)-one. 2,5-Diamino-6-(5-phospho-D-ribosylamino)pyrimidin-4(3H)-one + NADH + H+ <=> 2,5-Diamino-6-(5-phospho-D-ribitylamino)pyrimidin-4(3H)-one + NAD+ (R09375, EC 1.1.1.302). Catalysed by 2,5-diamino-6-(ribosylamino)-4(3H)-pyrimidinone 5'-phosphate reductase: MSWHS_0571, MSWHS_2005. Alternatively: 2,5-Diamino-6-(5-phospho-D-ribosylamino)pyrimidin-4(3H)-one + NADPH + H+ <=> 2,5-Diamino-6-(5-phospho-D-ribitylamino)pyrimidin-4(3H)-one + NADP+ (R09376, EC 1.1.1.302). Catalysed by 2,5-diamino-6-(ribosylamino)-4(3H)-pyrimidinone 5'-phosphate reductase: MSWHS_0571, MSWHS_2005.
Step 3: 2,5-Diamino-6-(5-phospho-D-ribitylamino)pyrimidin-4(3H)-one => 5-Amino-6-(5'-phospho-D-ribitylamino)uracil. Reaction R09377. No gene is listed for this step.
Step 4: 5-Amino-6-(5'-phospho-D-ribitylamino)uracil => 5-Amino-6-(1-D-ribitylamino)uracil. Reaction R07280. No gene is listed for this step.
Step 5: New starting compound: D-Ribulose 5-phosphate => L-3,4-Dihydroxybutan-2-one 4-phosphate. D-Ribulose 5-phosphate <=> L-3,4-Dihydroxybutan-2-one 4-phosphate + Formate (R07281, EC 4.1.99.12). Catalysed by 3,4-dihydroxy 2-butanone 4-phosphate synthase: MSWHS_2366; 3,4-dihydroxy 2-butanone 4-phosphate synthase / GTP cyclohydrolase II: MSWHS_2142.
Step 6: 5-Amino-6-(1-D-ribitylamino)uracil + L-3,4-Dihydroxybutan-2-one 4-phosphate => 6,7-Dimethyl-8-(D-ribityl)lumazine. 5-Amino-6-(1-D-ribitylamino)uracil + L-3,4-Dihydroxybutan-2-one 4-phosphate <=> 6,7-Dimethyl-8-(D-ribityl)lumazine + 2 H2O + Orthophosphate (R04457, EC 2.5.1.78). Catalysed by 6,7-dimethyl-8-ribityllumazine synthase: MSWHS_1253.
Step 7: 6,7-Dimethyl-8-(D-ribityl)lumazine => Riboflavin. 2 6,7-Dimethyl-8-(D-ribityl)lumazine <=> Riboflavin + 5-Amino-6-(1-D-ribitylamino)uracil (R00066, EC 2.5.1.9). Catalysed by riboflavin synthase: MSWHS_1252.
Step 8: Riboflavin => FMN. Reaction R00549. No gene is listed for this step.
Step 9: FMN => FAD. ATP + FMN <=> Diphosphate + FAD (R00161, EC 2.7.7.2). Catalysed by FAD synthetase: MSWHS_1255.

Further reactions
* Riboflavin => FMN. CTP + Riboflavin <=> CDP + FMN (R08574, EC 2.7.1.161). Catalysed by riboflavin kinase, archaea type: MSWHS_2367.
* Dimethylallyl phosphate + Reduced FMN => Prenylated FMNH2. Dimethylallyl phosphate + Reduced FMN <=> Prenylated FMNH2 + Orthophosphate (R11225, EC 2.5.1.129). Catalysed by flavin prenyltransferase: MSWHS_0472.
* Dimethylallyl diphosphate => Dimethylallyl phosphate. Dimethylallyl diphosphate + H2O <=> Dimethylallyl phosphate + Orthophosphate (R12896, EC 3.6.1.76). Catalysed by prenyl-diphosphate phosphatase: MSWHS_3244.
* Prenol => Dimethylallyl phosphate. Prenol + ATP <=> Dimethylallyl phosphate + ADP (R12897, EC 2.7.1.-). Catalysed by hydroxyethylthiazole kinase: MSWHS_1540.
